One subsystem of 2775506928_genes (wtscott31/megasphaera-mjr8396c-gem), a genome-scale metabolic model of an organism or community that the file does not name: 46 reactions and 3 genes.

1. (S)-3-Hydroxybutanoyl-CoA:NAD+ oxidoreductase, EC 1.1.1.35
   NAD + (S)-3-Hydroxybutyryl-CoA <=> H+ + NADH + Acetoacetyl-CoA  (cytosol)
   Genes: 2776381615
   KEGG R01975; MetaNetX MNXR100541

2. 3-Hydroxypropionyl-CoA hydro-lyase, EC 4.2.1.116
   3-Hydroxypropanoyl-CoA <=> H2O + Acrylyl-CoA  (cytosol)
   Genes: 2776381616
   KEGG R03045; MetaNetX MNXR100691

3. 3-Hydroxyisopentyl-CoA hydro-lyase, EC 4.2.1.17
   3-Hydroxyisovaleryl-CoA <=> H2O + H+ + Dimethylacryloyl-CoA  (cytosol)
   Genes: 2776381616
   KEGG R04137; MetaNetX MNXR97882

4. (S)-3-Hydroxydodecanoyl-CoA hydro-lyase, EC 4.2.1.74
   (S)-3-Hydroxydodecanoyl-CoA <=> H2O + (2E)-Dodecenoyl-CoA  (cytosol)
   Genes: 2776381616
   KEGG R04170; MetaNetX MNXR97890

5. (2S,3S)-3-Hydroxy-2-methylbutanoyl-CoA hydro-liase, EC 4.2.1.150
   2-methyl-3-hydroxy-butyryl-CoA <=> H2O + Tiglyl-CoA  (cytosol)
   Genes: 2776381616
   KEGG R04204; MetaNetX MNXR97894

6. Enoyl-CoA-hydratase-1, EC 4.2.1.17
   H2O + H+ + Tiglyl-CoA <=> 3-Hydroxy-2-methyl-butyryl-CoA  (cytosol)
   Genes: 2776381616

7. (S)-3-Hydroxyisobutyryl-CoA hydro-lyase, EC 4.2.1.150
   H2O + Methacrylyl-CoA <=> (S)-3-Hydroxyisobutyryl-CoA  (cytosol)
   Genes: 2776381616
   MetaNetX MNXR97885

8. (S)-3-Hydroxyhexadecanoyl-CoA:NAD+ oxidoreductase, EC 1.1.1.35
   NAD + (S)-3-Hydroxyhexadecanoyl-CoA <=> H+ + NADH + 3-Oxopalmitoyl-CoA  (cytosol)
   Genes: 2776381615
   KEGG R04737; MetaNetX MNXR100548

9. (S)-3-Hydroxyhexadecanoyl-CoA hydro-lyase, EC 4.2.1.74
   (S)-3-Hydroxyhexadecanoyl-CoA <=> H2O + (2E)-Hexadecenoyl-CoA  (cytosol)
   Genes: 2776381616
   KEGG R04738; MetaNetX MNXR97892

10. (S)-3-Hydroxydodecanoyl-CoA:NAD+ oxidoreductase, EC 1.1.1.35
   NAD + (S)-3-Hydroxydodecanoyl-CoA <=> H+ + NADH + 3-Oxododecanoyl-CoA  (cytosol)
   Genes: 2776381615
   KEGG R04741; MetaNetX MNXR100546

11. (S)-Hydroxydecanoyl-CoA:NAD+ oxidoreductase, EC 1.1.1.35
   NAD + (S)-Hydroxydecanoyl-CoA <=> H+ + NADH + 3-Oxodecanoyl-CoA  (cytosol)
   Genes: 2776381615
   KEGG R04743; MetaNetX MNXR100545

12. (S)-Hydroxydecanoyl-CoA hydro-lyase, EC 4.2.1.74
   (S)-Hydroxydecanoyl-CoA <=> H2O + (2E)-Decenoyl-CoA  (cytosol)
   Genes: 2776381616
   KEGG R04744; MetaNetX MNXR97889

13. (S)-Hydroxyoctanoyl-CoA:NAD+ oxidoreductase, EC 1.1.1.35
   NAD + (S)-Hydroxyoctanoyl-CoA <=> H+ + NADH + 3-Oxooctanoyl-CoA  (cytosol)
   Genes: 2776381615
   KEGG R04745; MetaNetX MNXR100544

14. (S)-Hydroxyoctanoyl-CoA hydro-lyase, EC 4.2.1.74
   (S)-Hydroxyoctanoyl-CoA <=> H2O + (2E)-Octenoyl-CoA  (cytosol)
   Genes: 2776381616
   KEGG R04746; MetaNetX MNXR97888

15. (S)-Hydroxyhexanoyl-CoA:NAD+ oxidoreductase, EC 1.1.1.35
   NAD + (S)-Hydroxyhexanoyl-CoA <=> H+ + NADH + 3-Oxohexanoyl-CoA  (cytosol)
   Genes: 2776381615
   KEGG R04748; MetaNetX MNXR100543

16. (S)-Hydroxyhexanoyl-CoA hydro-lyase, EC 4.2.1.74
   (S)-Hydroxyhexanoyl-CoA <=> H2O + (2E)-Hexenoyl-CoA  (cytosol)
   Genes: 2776381616
   KEGG R04749; MetaNetX MNXR97886

17. 3alpha,7alpha,24-trihydroxy-5beta-cholestanoyl-CoA:NAD+ oxidoreductase, EC 1.1.1.35
   NAD + 3alpha,7alpha,24-Trihydroxy-5beta-cholestanoyl-CoA <=> H+ + NADH + 3alpha,7alpha-Dihydroxy-5beta-24-oxocholestanoyl-CoA  (cytosol)
   Genes: 2776381615
   KEGG R04810; MetaNetX MNXR109134

18. 3alpha,7alpha,12alpha,24-tetrahydroxy-5beta-cholestanoyl-CoA:NAD+ oxidoreductase, EC 1.1.1.35
   NAD + 3alpha,7alpha,12alpha,24-Tetrahydroxy-5beta-cholestanoyl-CoA <=> H+ + NADH + 3alpha,7alpha,12alpha-Trihydroxy-5beta-24-oxocholestanoyl-CoA  (cytosol)
   Genes: 2776381615
   KEGG R04812; MetaNetX MNXR109136

19. 3alpha,7alpha,12alpha,24-tetrahydroxy-5beta-cholestanoyl-CoA:NAD+ oxidoreductase, EC 1.1.1.35
   NAD + (24R,25R)-3alpha,7alpha,12alpha,24-Tetrahydroxy-5beta-cholestan-26- oyl-CoA <=> H+ + NADH + 3alpha,7alpha,12alpha-Trihydroxy-5beta-24-oxocholestanoyl-CoA  (cytosol)
   Genes: 2776381615

20. (3S)-3-Hydroxyacyl-CoA:NAD+ oxidoreductase, EC 1.1.1.35
   NAD + (Hydroxymethylphenyl)succinyl-CoA <=> H+ + NADH + Benzoylsuccinyl-CoA  (cytosol)
   Genes: 2776381615
   KEGG R05575; MetaNetX MNXR109693

21. cis-2-Methyl-5-isopropylhexa-2,5-dienoyl-CoA hydro-lyase, EC 4.2.1.17
   H2O + cis-2-Methyl-5-isopropylhexa-2,5-dienoyl-CoA <=> 3-Hydroxy-2,6-dimethyl-5-methylene-heptanoyl-CoA  (cytosol)
   Genes: 2776381616
   KEGG R06411; MetaNetX MNXR110228

22. trans-2-Methyl-5-isopropylhexa-2,5-dienoyl-CoA hydro-lyase, EC 4.2.1.17
   H2O + trans-2-Methyl-5-isopropylhexa-2,5-dienoyl-CoA <=> 3-Hydroxy-2,6-dimethyl-5-methylene-heptanoyl-CoA  (cytosol)
   Genes: 2776381616
   KEGG R06412; MetaNetX MNXR110229

23. (S)-3-hydroxyacyl-CoA:NAD+ oxidoreductase, EC 1.1.1.157
   H+ + NADH + 3-Oxoadipyl-CoA => NAD + (3S)-3-Hydroxyadipyl-CoA  (cytosol)
   Genes: 2776381615
   KEGG R06941; MetaNetX MNXR100555

24. (3S)-3-hydroxyacyl-CoA hydro-lyase, EC 4.2.1.17
   H2O + 5-Carboxy-2-pentenoyl-CoA <=> H+ + (3S)-3-Hydroxyadipyl-CoA  (cytosol)
   Genes: 2776381616
   MetaNetX MNXR110666

25. (3S)-3-Hydroxyacyl-CoA:NAD+ oxidoreductase, EC 1.1.1.35
   NAD + (S)-3-Hydroxyacyl-CoA <=> H+ + NADH + 3-Oxoacyl-CoA  (cytosol)
   Genes: 2776381615
   KEGG R01778; MetaNetX MNXR100551

26. (3S)-3-Hydroxyacyl-CoA hydro-lyase, EC 4.2.1.74
   (S)-3-Hydroxyacyl-CoA <=> H2O + trans-2-Enoyl-CoA  (cytosol)
   Genes: 2776381616
   KEGG R02685; MetaNetX MNXR107667

27. (3R)-3-Hydroxyacyl-CoA hydro-lyase, EC 4.2.1.17
   (R)-3-Hydroxyacyl-CoA <=> H2O + cis-2,3-Dehydroacyl-CoA  (cytosol)
   Genes: 2776381616
   KEGG R03224; MetaNetX MNXR108030

28. (S)-3-Hydroxytetradecanoyl-CoA:NAD+ oxidoreductase, EC 1.1.1.35
   H+ + NADH + 3-Oxotetradecanoyl-CoA => NAD + (S)-3-Hydroxytetradecanoyl-CoA  (cytosol)
   Genes: 2776381615
   KEGG R04739; MetaNetX MNXR100547

29. (S)-3-Hydroxytetradecanoyl-CoA hydro-lyase, EC 4.2.1.74
   (S)-3-Hydroxytetradecanoyl-CoA <=> H2O + (2E)-Tetradecenoyl-CoA  (cytosol)
   Genes: 2776381616
   KEGG R04740; MetaNetX MNXR97891

30. rxn07679, EC 4.2.1.74
   3-Hydroxy-OPC8-CoA <=> H2O + trans-2-Enoyl-OPC8-CoA  (cytosol)
   Genes: 2776381616
   KEGG R07889; MetaNetX MNXR111472

31. rxn07680, EC 1.1.1.35
   NAD + 3-Hydroxy-OPC8-CoA <=> H+ + NADH + 3-Oxo-OPC8-CoA  (cytosol)
   Genes: 2776381615
   KEGG R07890; MetaNetX MNXR111473

32. rxn07683, EC 4.2.1.74
   3-Hydroxy-OPC6-CoA <=> H2O + trans-2-Enoyl-OPC6-CoA  (cytosol)
   Genes: 2776381616
   KEGG R07893; MetaNetX MNXR111476

33. rxn07684, EC 1.1.1.35
   NAD + 3-Hydroxy-OPC6-CoA <=> H+ + NADH + 3-Oxo-OPC6-CoA  (cytosol)
   Genes: 2776381615
   KEGG R07894; MetaNetX MNXR111477

34. rxn07687, EC 4.2.1.74
   3-Hydroxy-OPC4-CoA <=> H2O + trans-2-Enoyl-OPC4-CoA  (cytosol)
   Genes: 2776381616
   KEGG R07897; MetaNetX MNXR111480

35. rxn07688, EC 1.1.1.35
   NAD + 3-Hydroxy-OPC4-CoA <=> H+ + NADH + 3-Oxo-OPC4-CoA  (cytosol)
   Genes: 2776381615
   KEGG R07898; MetaNetX MNXR111481

36. 3-hydroxy-5-methylhex-4-enoyl-CoA hydro-lyase, EC 4.2.1.17
   H2O + (2E)-5-Methylhexa-2,4-dienoyl-CoA <=> 3-Hydroxy-5-methylhex-4-enoyl-CoA  (cytosol)
   Genes: 2776381616
   KEGG R08093; MetaNetX MNXR111672

37. 3-hydroxy-5-methylhex-4-enoyl-CoA:NAD+ oxidoreductase, EC 1.1.1.35
   NAD + 3-Hydroxy-5-methylhex-4-enoyl-CoA <=> H+ + NADH + 5-Methyl-3-oxo-4-hexenoyl-CoA  (cytosol)
   Genes: 2776381615
   KEGG R08094; MetaNetX MNXR111673

38. 3-hydroxyacyl-CoA dehydratase (3-hydroxyoctadecanoyl-CoA), EC 4.2.1.17
   (S)-3-Hydroxyoctadecanoyl-CoA <=> H2O + (2E)-Octadecenoyl-CoA  (cytosol)
   Genes: 2776381616

39. 3-hydroxyacyl-CoA dehydrogenase (3-oxooctadecanoyl-CoA), EC 1.1.1.35
   NAD + (S)-3-Hydroxyoctadecanoyl-CoA => H+ + NADH + 3-Oxostearoyl-CoA  (cytosol)
   Genes: 2776381615

40. acyl-CoA oxidase (octadecanoyl-CoA), peroxisomal, EC 1.3.3.6
   H+ + O2 + strcoa => H2O2 + (2E)-Octadecenoyl-CoA  (cytosol)
   Genes: 2776382577

41. acyl-CoA oxidase (hexadecanoyl-CoA), peroxisomal, EC 1.3.3.6
   O2 + Palmitoyl-CoA => H2O2 + (2E)-Hexadecenoyl-CoA  (cytosol)
   Genes: 2776382577

42. acyl-CoA oxidase, EC 1.3.3.6
   O2 + Myristoyl-CoA => H2O2 + (2E)-Tetradecenoyl-CoA  (cytosol)
   Genes: 2776382577

43. acyl-CoA oxidase (dodecanoyl-CoA), peroxisomal, EC 1.3.3.6
   O2 + Lauroyl-CoA => H2O2 + (2E)-Dodecenoyl-CoA  (cytosol)
   Genes: 2776382577

44. acyl-CoA oxidase (decanoyl-CoA), peroxisomal, EC 1.3.3.6
   O2 + Decanoyl-CoA => H2O2 + (2E)-Decenoyl-CoA  (cytosol)
   Genes: 2776382577

45. Enoyl-CoA hydratase, EC 4.2.1.17
   H2O + H+ + Methacrylyl-CoA <=> 3-Hydroxyisobutyryl-CoA  (cytosol)
   Genes: 2776381616

46. 3-Hydroxy-2-methylpropanoate:NAD+ oxidoreductase, EC 1.1.1.35
   NAD + (2R)-3-hydroxy-2-methylpropanoate <=> H+ + NADH + (2S)-2-methyl-3-oxopropanoate  (cytosol)
   Genes: 2776381615

Subsystem: methyl ketone biosynthesis (engineered)